AGORA2 Salmonella enterica subsp enterica serovar Agona str SL483: Folate metabolism
Organism: Salmonella enterica subsp enterica serovar Agona str SL483
28 reactions and 29 genes.

1. 4-amino-4-deoxychorismate synthase (ADCS), EC 2.6.1.85
   chorismate + L-glutamine → 4-amino-4-deoxychorismate + L-glutamate  (cytosol)
   Genes: 454166.8.1287_22.peg or 454166.8.3563_21.peg
   MetaNetX MNXR30623

2. 4-aminobenzoate synthase (ADCL), EC 4.1.3.38
   4-amino-4-deoxychorismate → 4-Aminobenzoate + H+ + Pyruvate  (cytosol)
   Genes: 454166.8.1948.peg
   MetaNetX MNXR467

3. dihydropteroate synthase (DHPS), EC 2.5.1.15
   2-Amino-4-hydroxy-6-hydroxymethyl-7,8-dihydropteridine + 4-Aminobenzoate → Dihydropteroate + H2O  (cytosol)
   Genes: (WP_000764711.1 or SEAG_RS16650) or WP_000445179.1
   MetaNetX MNXR1587

4. dihydrofolate synthase (DHFS), EC 6.3.2.12
   ATP + Dihydropteroate + L-glutamate → ADP + 7,8-Dihydrofolate + H+ + phosphate  (cytosol)
   Genes: 454166.8.2454_11_19.peg
   MetaNetX MNXR32670

5. dihydrofolate reductase (DHFOR2), EC 1.5.1.3
   7,8-Dihydrofolate + NADP+ ⇌ Folate + NADPH  (cytosol)
   Genes: WP_000624379.1 or SEAG_RS00750
   MetaNetX MNXR2269

6. Dihydrofolate Reductase (DHFR), EC 1.5.1.3
   7,8-Dihydrofolate + H+ + NADPH ⇌ NADP+ + 5,6,7,8-Tetrahydrofolate  (cytosol)
   Genes: 454166.8.131_12.peg
   Rhea 15012; KEGG R00939; MetaNetX MNXR97401

7. 5-Formyltetrahydrofolate:L-glutamate N-formiminotransferase (5MTHFGLUNFT)
   5-formyltetrahydrofolate(2-) + L-glutamate ⇌ H+ + N-Formyl-L-glutamate + 5,6,7,8-Tetrahydrofolate  (cytosol)
   Genes: SEAG_RS17220 or WP_001285165.1

8. TetrahydrofolateL-glutamate gamma-ligase (ADP-forming) (FPGS_tm), EC 6.3.2.17
   ATP + L-glutamate + 5,6,7,8-Tetrahydrofolate → ADP + H+ + phosphate + Tetrahydrofolyl-[Glu](2)  (cytosol)
   Genes: 454166.8.2454_11_19.peg
   MetaNetX MNXR82872

9. Glutamate formiminotransferase (EC 2.1.2.5) @ Glutamate formyltransferase (GLUFORT)
   5-Formiminotetrahydrofolate + L-glutamate ⇌ N-Formimidoyl-L-glutamate + H+ + 5,6,7,8-Tetrahydrofolate  (cytosol)
   Genes: SEAG_RS17220 or WP_001285165.1
   MetaNetX MNXR32839

10. Glycine Cleavage System (GLYCL), EC 2.1.2.10
   Glycine + NAD+ + 5,6,7,8-Tetrahydrofolate → CO2 + 5,10-Methylenetetrahydrofolate + NADH + Ammonium  (cytosol)
   Genes: WP_000972961.1 or (WP_001028589.1 or SEAG_RS12785)
   MetaNetX MNXR83036

11. methylenetetrahydrofolate reductase NADPH2 (METFR), EC 1.5.1.20
   5-Methyltetrahydrofolate + NADP+ ⇌ 2 H+ + 5,10-Methylenetetrahydrofolate + NADPH  (cytosol)
   Genes: WP_000007508.1 or SEAG_RS20775
   MetaNetX MNXR3645

12. Methylenetetrahydrofolate Dehydrogenase (NADP) (MTHFD), EC 1.5.1.5
   5,10-Methylenetetrahydrofolate + NADP+ ⇌ 5,10-Methenyltetrahydrofolate + NADPH  (cytosol)
   Genes: SEAG_RS03010 and SEAG_RS03010
   Rhea 22815; KEGG R01220; MetaNetX MNXR101749

13. aminomethyltransferase (FOMETR)
   5-formyltetrahydrofolate(2-) + H+ ⇌ H2O + 5,10-Methenyltetrahydrofolate  (cytosol)
   Genes: WP_001028589.1 or SEAG_RS12785
   MetaNetX MNXR2272

14. Methenyltetrahydrofolate Cyclohydrolase (MTHFC), EC 3.5.4.9
   H2O + 5,10-Methenyltetrahydrofolate ⇌ 10-Formyltetrahydrofolate + H+  (cytosol)
   Genes: SEAG_RS03010 and SEAG_RS03010
   Rhea 23703; KEGG R01655; MetaNetX MNXR101748

15. Folylpolyglutamate Synthetase (10Fthf) (FPGS7), EC 6.3.2.17
   10-Formyltetrahydrofolate + ATP + 4 L-glutamate → 10-formyltetrahydrofolate-[Glu](5) + ADP + 3 H2O + H+ + phosphate  (cytosol)
   Genes: SEAG_RS12090 and SEAG_RS12090
   MetaNetX MNXR81305

16. formyltetrahydrofolate deformylase (FTHFD), EC 3.5.1.10
   10-Formyltetrahydrofolate + H2O → Formate + H+ + 5,6,7,8-Tetrahydrofolate  (cytosol)
   Genes: WP_001191152.1 or SEAG_RS06785
   MetaNetX MNXR2317

17. rxn03005 (THFHL)
   N2-Formyl-N1-(5-phospho-D-ribosyl)glycinamide + 2 H+ + 5,6,7,8-Tetrahydrofolate ⇌ N1-(5-Phospho-D-ribosyl)glycinamide + H2O + 5,10-Methenyltetrahydrofolate  (cytosol)
   Genes: SEAG_RS12785 or WP_001028589.1

18. dihydropteroate synthase (FOLD3), EC 2.5.1.15
   2-Amino-4-hydroxy-6-hydroxymethyl-7,8-dihydropteridine diphosphate + 4-Aminobenzoate → Dihydropteroate + Diphosphate  (cytosol)
   Genes: 454166.8.3388.peg
   MetaNetX MNXR69004

19. Meso-diaminopimelate D-dehydrogenase (DAPMDH), EC 1.4.1.16
   meso-2,6-Diaminoheptanedioate + H2O + NADP+ ⇌ H+ + L-2-Amino-6-oxopimelate + NADPH + Ammonium  (cytosol)
   Genes: 454166.8.3081.peg
   MetaNetX MNXR93769

20. Dihydroneopterin triphosphate pyrophosphatase (DNTPPA), EC 3.6.1.-
   7,8-dihydroneopterin 3-triphosphate(4-) + H2O → Dihydroneopterin monophosphate + H+ + Diphosphate  (cytosol)
   MetaNetX MNXR1717

21. Dihydroneopterin monophosphate dephosphorylase (DNMPPA), EC 3.6.1.-
   Dihydroneopterin monophosphate + H2O → Dihydroneopterin + phosphate  (cytosol)
   MetaNetX MNXR1716

22. dihydroneopterin aldolase (DHNPA), EC 4.1.2.25
   Dihydroneopterin → 2-Amino-4-hydroxy-6-hydroxymethyl-7,8-dihydropteridine + glycolaldehyde  (cytosol)
   Genes: 454166.8.3304_7.peg
   MetaNetX MNXR1567

23. 2-amino-4-hydroxy-6-hydroxymethyldihydropteridine diphosphokinase (HPPK), EC 2.7.6.3
   2-Amino-4-hydroxy-6-hydroxymethyl-7,8-dihydropteridine + ATP → 2-Amino-4-hydroxy-6-hydroxymethyl-7,8-dihydropteridine diphosphate + AMP + H+  (cytosol)
   Genes: 454166.8.245.peg
   MetaNetX MNXR55638

24. 5-Formethyltetrahydrofolate Cyclo-Ligase (FTHFCL), EC 6.3.3.2
   5-formyltetrahydrofolate(2-) + ATP → ADP + 5,10-Methenyltetrahydrofolate + phosphate  (cytosol)
   Genes: (WP_006493293.1 or SEAG_RS15425) or WP_001263741.1
   Rhea 10491; KEGG R02301; MetaNetX MNXR99668

25. GTP 7, 8-8, 9-Dihydrolase (r0120), EC 3.5.4.16
   GTP + H2O → Formamidopyrimidine nucleoside triphosphate  (cytosol)
   Genes: SEAG_RS11290
   MetaNetX MNXR2834

26. Formamidopyrimidine Nucleoside Triphosphate 7, 8-8, 9-Dihydrolase (r0775), EC 3.5.4.16
   Formamidopyrimidine nucleoside triphosphate + H2O → 2,5-Diaminopyrimidine nucleoside triphosphate + Formate + H+  (cytosol)
   Genes: SEAG_RS11290
   MetaNetX MNXR85297

27. GTP 7, 8-8, 9-Dihydrolase (r0777), EC 3.5.4.16
   2,5-Diaminopyrimidine nucleoside triphosphate → 2,5-Diamino-6-(5-triphosphoryl-3,4-trihydroxy-2-oxopentyl)- amino-4-oxopyrimidine  (cytosol)
   Genes: SEAG_RS11290
   MetaNetX MNXR74388

28. 2-Amino-4-Hydroxy-6- (Erythro-1, 2, 3-Trihydroxypropyl) Dihydropteridine Triphosphate 7, 8-8, 9-Dihydrolase (r0708), EC 3.5.4.16
   7,8-dihydroneopterin 3-triphosphate(4-) + H2O → 2,5-Diamino-6-(5-triphosphoryl-3,4-trihydroxy-2-oxopentyl)- amino-4-oxopyrimidine  (cytosol)
   Genes: SEAG_RS11290
   MetaNetX MNXR74304

Genes: SEAG_RS17220, WP_001285165.1, 454166.8.1948.peg, 454166.8.1287_22.peg, 454166.8.3563_21.peg, 454166.8.3081.peg, WP_000624379.1, SEAG_RS00750, 454166.8.131_12.peg, 454166.8.2454_11_19.peg, 454166.8.3304_7.peg, WP_000764711.1, SEAG_RS16650, WP_000445179.1, 454166.8.3388.peg, WP_001028589.1, SEAG_RS12785, SEAG_RS12090, WP_006493293.1, SEAG_RS15425, WP_001263741.1, WP_001191152.1, SEAG_RS06785, WP_000972961.1, 454166.8.245.peg, WP_000007508.1, SEAG_RS20775, SEAG_RS03010, SEAG_RS11290